Pathway: Metabolic pathways - Phalacrocorax carbo (great cormorant) (part 5 of 11)
KEGG pathway pcao01100
Organism: Phalacrocorax carbo (great cormorant) (Eukaryotes > Animals > Birds > other Neoaves)
Derived from the reference map by orthology, which does not show that the pathway is active here.

Heparan sulfate degradation (module M00078, partly present)
Step 1: Heparan sulfate <=> (GlcA)2 (GlcN)1 (GlcNAc)1 (LIdoA)1 (S)4. Reaction R07811. No gene is listed for this step.
Step 2: (GlcA)2 (GlcN)1 (GlcNAc)1 (LIdoA)1 (S)4 <=> (GlcA)2 (GlcN)1 (GlcNAc)1 (LIdoA)1 (S)3. G13034 + H2O <=> G13035 + Sulfate (R07812, EC 3.1.6.13). Catalysed by iduronate 2-sulfatase: IDS (104049034).
Step 3: (GlcA)2 (GlcN)1 (GlcNAc)1 (LIdoA)1 (S)3 <=> (GlcA)2 (GlcN)1 (GlcNAc)1 (S)3. G13035 + H2O <=> G13036 + L-Iduronic acid (R07813, EC 3.2.1.76). Catalysed by L-iduronidase: IDUA (104047423).
Step 4: (GlcA)2 (GlcN)1 (GlcNAc)1 (S)3 <=> (GlcA)2 (GlcN)1 (GlcNAc)1 (S)2. G13036 + H2O <=> G13037 + Sulfate (R07814, EC 3.10.1.1). Catalysed by N-sulfoglucosamine sulfohydrolase: SGSH (104044928).
Step 5: (GlcA)2 (GlcN)1 (GlcNAc)1 (S)2 <=> (GlcA)2 (GlcNAc)2 (S)2. Acetyl-CoA + G13037 <=> CoA + G13038 (R07815, EC 2.3.1.78). Catalysed by heparan-alpha-glucosaminide N-acetyltransferase: HGSNAT (104053267).
Step 6: (GlcA)2 (GlcNAc)2 (S)2 <=> (GlcA)2 (GlcNAc)1 (S)2. Reaction R07816. No gene is listed for this step.
Step 7: (GlcA)2 (GlcNAc)1 (S)2 <=> (GlcA)2 (GlcNAc)1 (S)1. Reaction R07817. No gene is listed for this step.
Step 8: (GlcA)2 (GlcNAc)1 (S)1 <=> (GlcA)1 (GlcNAc)1 (S)1. Reaction R07818. No gene is listed for this step.
Step 9: (GlcA)1 (GlcNAc)1 (S)1 <=> (GlcA)1 (GlcNAc)1. G09660 + H2O <=> G02632 + Sulfate (R07819, EC 3.1.6.14). Catalysed by N-acetylglucosamine-6-sulfatase: GNS.

C19/C18-Steroid hormone biosynthesis, pregnenolone => androstenedione => estrone (module M00110, partly present)
Step 1: Pregnenolone <=> 17alpha-Hydroxypregnenolone. Reaction R03783. No gene is listed for this step.
Step 2: 17alpha-Hydroxypregnenolone <=> Dehydroepiandrosterone. Reaction R08517. No gene is listed for this step.
Step 3: Dehydroepiandrosterone <=> Androstenedione. Dehydroepiandrosterone + NAD+ <=> Androstenedione + NADH + H+ (R01837, EC 1.1.1.145, 5.3.3.1). Catalysed by 3beta-hydroxy-Delta5-steroid dehydrogenase / steroid Delta-isomerase: HSD3B1.
Step 4: Androstenedione <=> 19-Hydroxyandrost-4-ene-3,17-dione. Androstenedione + [Reduced NADPH---hemoprotein reductase] + Oxygen <=> 19-Hydroxyandrost-4-ene-3,17-dione + [Oxidized NADPH---hemoprotein reductase] + H2O (R01840, EC 1.14.14.14). Catalysed by aromatase: 104042374.
Step 5: 19-Hydroxyandrost-4-ene-3,17-dione <=> 19-Oxoandrost-4-ene-3,17-dione. 19-Hydroxyandrost-4-ene-3,17-dione + [Reduced NADPH---hemoprotein reductase] + Oxygen <=> 19-Oxoandrost-4-ene-3,17-dione + [Oxidized NADPH---hemoprotein reductase] + 2 H2O (R04759, EC 1.14.14.14). Catalysed by aromatase: 104042374.
Step 6: 19-Oxoandrost-4-ene-3,17-dione <=> Estrone. 19-Oxoandrost-4-ene-3,17-dione + Oxygen + [Reduced NADPH---hemoprotein reductase] <=> Estrone + Formate + [Oxidized NADPH---hemoprotein reductase] + H2O (R02351, EC 1.14.14.14). Catalysed by aromatase: 104042374.

Urea cycle (module M00029, partly present)
Step 1: Ammonia <=> Carbamoyl phosphate. 2 ATP + Ammonia + CO2 + H2O <=> 2 ADP + Orthophosphate + Carbamoyl phosphate (R00149, EC 6.3.4.16). Catalysed by carbamoyl-phosphate synthase (ammonia): CPS1 (104045913).
Step 2: Carbamoyl phosphate + L-Ornithine <=> L-Citrulline. Carbamoyl phosphate + L-Ornithine <=> Orthophosphate + L-Citrulline (R01398, EC 2.1.3.3). Catalysed by ornithine carbamoyltransferase: OTC (104041340).
Step 3: L-Citrulline + L-Aspartate <=> N-(L-Arginino)succinate. Reaction R01954. No gene is listed for this step.
Step 4: N-(L-Arginino)succinate <=> L-Arginine + Fumarate. N-(L-Arginino)succinate <=> Fumarate + L-Arginine (R01086, EC 4.3.2.1). Catalysed by argininosuccinate lyase: ASL (104039638).
Step 5: L-Arginine <=> L-Ornithine + Urea. Reaction R00551 (ARG2), as in step 1 of module M00134.

Pyrimidine degradation, uracil => beta-alanine, thymine => 3-aminoisobutanoate (module M00046, partly present)
Step 1: Uracil <=> 5,6-Dihydrouracil. Reaction R00978 or R00977. No gene is listed for this step.
Step 2: 5,6-Dihydrouracil <=> 3-Ureidopropionate. 5,6-Dihydrouracil + H2O <=> 3-Ureidopropionate (R02269, EC 3.5.2.2). Catalysed by dihydropyrimidinase: DPYS (104050104).
Step 3: 3-Ureidopropionate <=> beta-Alanine. 3-Ureidopropionate + H2O <=> beta-Alanine + CO2 + Ammonia (R00905, EC 3.5.1.6). Catalysed by beta-ureidopropionase: UPB1 (104047124).
Step 4: New starting compound: Thymine <=> (R)-5,6-Dihydrothymine. Reaction R01415 or R11026. No gene is listed for this step.
Step 5: (R)-5,6-Dihydrothymine <=> (R)-3-Ureidoisobutyrate. (R)-5,6-Dihydrothymine + H2O <=> (R)-3-Ureidoisobutyrate (R03055, EC 3.5.2.2). Catalysed by dihydropyrimidinase: DPYS.
Step 6: (R)-3-Ureidoisobutyrate <=> (R)-3-Amino-2-methylpropanoate. (R)-3-Ureidoisobutyrate + H2O <=> (R)-3-Amino-2-methylpropanoate + CO2 + Ammonia (R04666, EC 3.5.1.6). Catalysed by beta-ureidopropionase: UPB1.

beta-Oxidation, peroxisome, VLCFA (module M00861, partly present)
Step 1: (6Z,9Z,12Z,15Z,18Z,21Z)-Tetracosahexaenoyl-CoA => (2E,6Z,9Z,12Z,15Z,18Z,21Z)-Tetracosaheptaenoyl-CoA. (6Z,9Z,12Z,15Z,18Z,21Z)-Tetracosahexaenoyl-CoA + Oxygen <=> (2E,6Z,9Z,12Z,15Z,18Z,21Z)-Tetracosaheptaenoyl-CoA + Hydrogen peroxide (R07934, EC 1.3.3.6). Catalysed by acyl-CoA oxidase: ACOX3, ACOX1.
Step 2: (2E,6Z,9Z,12Z,15Z,18Z,21Z)-Tetracosaheptaenoyl-CoA => (3R,6Z,9Z,12Z,15Z,18Z,21Z)-3-Hydroxytetracosahexaenoyl-CoA. Reaction R07935. No gene is listed for this step.
Step 3: (3R,6Z,9Z,12Z,15Z,18Z,21Z)-3-Hydroxytetracosahexaenoyl-CoA => (6Z,9Z,12Z,15Z,18Z,21Z)-3-Oxotetracosahexaenoyl-CoA. Reaction R07936. No gene is listed for this step.
Step 4: (6Z,9Z,12Z,15Z,18Z,21Z)-3-Oxotetracosahexaenoyl-CoA => (4Z,7Z,10Z,13Z,16Z,19Z)-Docosahexaenoyl-CoA. (4Z,7Z,10Z,13Z,16Z,19Z)-Docosahexaenoyl-CoA + Acetyl-CoA <=> CoA + (6Z,9Z,12Z,15Z,18Z,21Z)-3-Oxotetracosahexaenoyl-CoA (R07937, EC 2.3.1.16, 2.3.1.176). Catalysed by acetyl-CoA acyltransferase 1: ACAA1; sterol carrier protein 2: SCP2 (104052441).
Step 5: New starting compound: (6Z,9Z,12Z,15Z,18Z)-Tetracosapentaenoyl-CoA => (2E,6Z,9Z,12Z,15Z,18Z)-Tetracosahexaenoyl-CoA. (6Z,9Z,12Z,15Z,18Z)-Tetracosapentaenoyl-CoA + Oxygen <=> (2E,6Z,9Z,12Z,15Z,18Z)-Tetracosahexaenoyl-CoA + Hydrogen peroxide (R07950, EC 1.3.3.6). Catalysed by acyl-CoA oxidase: ACOX3, ACOX1.
Step 6: (2E,6Z,9Z,12Z,15Z,18Z)-Tetracosahexaenoyl-CoA => (3R,6Z,9Z,12Z,15Z,18Z)-3-Hydroxytetracosapentaenoyl-CoA. Reaction R07951. No gene is listed for this step.
Step 7: (3R,6Z,9Z,12Z,15Z,18Z)-3-Hydroxytetracosapentaenoyl-CoA => (6Z,9Z,12Z,15Z,18Z)-3-Oxotetracosapentaenoyl-CoA. Reaction R07952. No gene is listed for this step.
Step 8: (6Z,9Z,12Z,15Z,18Z)-3-Oxotetracosapentaenoyl-CoA => (4Z,7Z,10Z,13Z,16Z)-Docosapentaenoyl-CoA. (4Z,7Z,10Z,13Z,16Z)-Docosapentaenoyl-CoA + Acetyl-CoA <=> CoA + (6Z,9Z,12Z,15Z,18Z)-3-Oxotetracosapentaenoyl-CoA (R07953, EC 2.3.1.16, 2.3.1.176). Catalysed by acetyl-CoA acyltransferase 1: ACAA1; sterol carrier protein 2: SCP2.

beta-Oxidation, peroxisome, tri/dihydroxycholestanoyl-CoA => choloyl/chenodeoxycholoyl-CoA (module M00862, partly present)
Step 1: (25S)-3alpha,7alpha,12alpha-Trihydroxy-5beta-cholestan-26-oyl-CoA <=> (24E)-3alpha,7alpha,12alpha-Trihydroxy-5beta-cholest-24-enoyl-CoA. (25S)-3alpha,7alpha,12alpha-Trihydroxy-5beta-cholestan-26-oyl-CoA + Acceptor <=> (24E)-3alpha,7alpha,12alpha-Trihydroxy-5beta-cholest-24-enoyl-CoA + Reduced acceptor (R08735, EC 1.17.99.3). Catalysed by 3alpha,7alpha,12alpha-trihydroxy-5beta-cholestanoyl-CoA 24-hydroxylase: ACOX2 (104041431).
Step 2: (24E)-3alpha,7alpha,12alpha-Trihydroxy-5beta-cholest-24-enoyl-CoA <=> (24R,25R)-3alpha,7alpha,12alpha,24-Tetrahydroxy-5beta-cholestanoyl-CoA. Reaction R04813. No gene is listed for this step.
Step 3: (24R,25R)-3alpha,7alpha,12alpha,24-Tetrahydroxy-5beta-cholestanoyl-CoA <=> 3alpha,7alpha,12alpha-Trihydroxy-5beta-24-oxocholestanoyl-CoA. Reaction R04812. No gene is listed for this step.
Step 4: 3alpha,7alpha,12alpha-Trihydroxy-5beta-24-oxocholestanoyl-CoA <=> Choloyl-CoA. Propanoyl-CoA + Choloyl-CoA <=> CoA + 3alpha,7alpha,12alpha-Trihydroxy-5beta-24-oxocholestanoyl-CoA (R03719, EC 2.3.1.176). Catalysed by sterol carrier protein 2: SCP2.
Step 5: New starting compound: (25S)-3alpha,7alpha-Dihydroxy-5beta-cholestanoyl-CoA <=> (24E)-3alpha,7alpha-Dihydroxy-5beta-cholest-24-enoyl-CoA. (25S)-3alpha,7alpha-Dihydroxy-5beta-cholestanoyl-CoA + Acceptor <=> (24E)-3alpha,7alpha-Dihydroxy-5beta-cholest-24-enoyl-CoA + Reduced acceptor (R08740, EC 1.17.99.3). Catalysed by 3alpha,7alpha,12alpha-trihydroxy-5beta-cholestanoyl-CoA 24-hydroxylase: ACOX2.
Step 6: (24E)-3alpha,7alpha-Dihydroxy-5beta-cholest-24-enoyl-CoA <=> (24R,25R)-3alpha,7alpha,24-Trihydroxy-5beta-cholestanoyl-CoA. Reaction R04809. No gene is listed for this step.
Step 7: (24R,25R)-3alpha,7alpha,24-Trihydroxy-5beta-cholestanoyl-CoA <=> 3alpha,7alpha-Dihydroxy-5beta-24-oxocholestanoyl-CoA. Reaction R04810. No gene is listed for this step.
Step 8: 3alpha,7alpha-Dihydroxy-5beta-24-oxocholestanoyl-CoA <=> Chenodeoxycholoyl-CoA. Propanoyl-CoA + Chenodeoxycholoyl-CoA <=> CoA + 3alpha,7alpha-Dihydroxy-5beta-24-oxocholestanoyl-CoA (R04811, EC 2.3.1.176). Catalysed by sterol carrier protein 2: SCP2.

C19-Steroid hormone biosynthesis (androgen backdoor pathway), pregnenolone => androsterone => dihydrotestosterone (module M00977, partly present)
Step 1: Pregnenolone <=> 17alpha-Hydroxypregnenolone. Reaction R03783. No gene is listed for this step.
Step 2: 17alpha-Hydroxypregnenolone <=> 17alpha-Hydroxyprogesterone. 17alpha-Hydroxypregnenolone + NAD+ <=> 17alpha-Hydroxyprogesterone + NADH + H+ (R03327, EC 1.1.1.145, 5.3.3.1). Catalysed by 3beta-hydroxy-Delta5-steroid dehydrogenase / steroid Delta-isomerase: HSD3B1.
Step 3: 17alpha-Hydroxyprogesterone <=> 5alpha-Pregnan-17alpha-ol-3,20-dione. 5alpha-Pregnan-17alpha-ol-3,20-dione + NADP+ <=> 17alpha-Hydroxyprogesterone + NADPH + H+ (R13215, EC 1.3.1.22). Catalysed by 3-oxo-5-alpha-steroid 4-dehydrogenase 1: SRD5A1 (104050403).
Step 4: 5alpha-Pregnan-17alpha-ol-3,20-dione <=> 5alpha-Pregnane-3alpha,17alpha-diol-20-one. Reaction R13216 or R13217. No gene is listed for this step.
Step 5: 5alpha-Pregnane-3alpha,17alpha-diol-20-one <=> Androsterone. Reaction R13218. No gene is listed for this step.
Step 6: Androsterone <=> Androstan-3alpha,17beta-diol. Androsterone + NADPH + H+ <=> Androstan-3alpha,17beta-diol + NADP+ (R13219, EC 1.1.1.64). Catalysed by testosterone 17beta-dehydrogenase (NADP+): HSD17B3 (104050977).
Step 7: Androstan-3alpha,17beta-diol <=> Dihydrotestosterone. Androstan-3alpha,17beta-diol + NAD+ <=> Dihydrotestosterone + NADH + H+ (R04330, EC 1.1.1.-). Catalysed by retinol dehydrogenase / 3alpha-hydroxysteroid dehydrogenase: DHRS9 (104043237).

C19-Steroid hormone biosynthesis, pregnenolone => testosterone => dihydrotestosterone (module M00976, partly present)
Step 1: Pregnenolone <=> 17alpha-Hydroxypregnenolone. Reaction R03783. No gene is listed for this step.
Step 2: 17alpha-Hydroxypregnenolone <=> Dehydroepiandrosterone. Reaction R08517. No gene is listed for this step.
Step 3: Dehydroepiandrosterone <=> Androstenedione. Reaction R01837 (HSD3B1), as in step 3 of module M00110.
Step 4: Androstenedione <=> Testosterone. Testosterone + NAD+ <=> Androstenedione + NADH + H+ (R01836, EC 1.1.1.239). Catalysed by 17beta-estradiol 17-dehydrogenase / 3alpha(17beta)-hydroxysteroid dehydrogenase (NAD+): HSD17B2 (104052762). Alternatively: Testosterone + NADP+ <=> Androstenedione + NADPH + H+ (R01838, EC 1.1.1.64). Catalysed by testosterone 17beta-dehydrogenase (NADP+): HSD17B3.
Step 5: Testosterone <=> Dihydrotestosterone. Dihydrotestosterone + NADP+ <=> Testosterone + NADPH + H+ (R02497, EC 1.3.1.22). Catalysed by 3-oxo-5-alpha-steroid 4-dehydrogenase 1: SRD5A1; 3-oxo-5-alpha-steroid 4-dehydrogenase 2: SRD5A2 (104040244).

Inositol phosphate metabolism, Ins(1,3,4,5)P4 => Ins(1,3,4)P3 => myo-inositol (module M00131, partly present)
Step 1: 1D-myo-Inositol 1,3,4,5-tetrakisphosphate <=> 1D-myo-Inositol 1,3,4-trisphosphate. 1D-myo-Inositol 1,3,4,5-tetrakisphosphate + H2O <=> 1D-myo-Inositol 1,3,4-trisphosphate + Orthophosphate (R03430, EC 3.1.3.56). Catalysed by inositol polyphosphate 5-phosphatase INPP5A: INPP5A (104042502); inositol polyphosphate 5-phosphatase INPP5J/K: INPP5K (104039444).
Step 2: 1D-myo-Inositol 1,3,4-trisphosphate <=> D-myo-Inositol 3,4-bisphosphate. Reaction R03427. No gene is listed for this step.
Step 3: D-myo-Inositol 3,4-bisphosphate <=> 1D-myo-Inositol 3-phosphate. D-myo-Inositol 3,4-bisphosphate + H2O <=> 1D-myo-Inositol 3-phosphate + Orthophosphate (R04372, EC 3.1.3.66). Catalysed by inositol polyphosphate-4-phosphatase: INPP4A (104049529), INPP4B (104053069).
Step 4: 1D-myo-Inositol 3-phosphate <=> myo-Inositol. 1D-myo-Inositol 3-phosphate + H2O <=> myo-Inositol + Orthophosphate (R01187, EC 3.1.3.25). Catalysed by myo-inositol-1(or 4)-monophosphatase: IMPA1 (104039657), IMPA2 (104049286).

Glycosaminoglycan biosynthesis, linkage tetrasaccharide (module M00057, partly present)
Step 1: [Protein]-L-serine <=> (Xyl)1 (Ser)1. UDP-D-xylose + [Protein]-L-serine <=> UDP + G00154 (R05925, EC 2.4.2.26). Catalysed by protein xylosyltransferase: XYLT1 (104042652), XYLT2 (104043003).
Step 2: (Xyl)1 (Ser)1 <=> (Gal)1 (Xyl)1 (Ser)1. UDP-D-galactose + G00154 <=> UDP + G00155 (R05926, EC 2.4.1.133). Catalysed by xylosylprotein 4-beta-galactosyltransferase: B4GALT7 (104046688).
Step 3: (Gal)1 (Xyl)1 (Ser)1 <=> (Gal)2 (Xyl)1 (Ser)1. UDP-D-galactose + G00155 <=> UDP + G00156 (R05927, EC 2.4.1.134). Catalysed by galactosylxylosylprotein 3-beta-galactosyltransferase: B3GALT6 (104047856).
Step 4: (Gal)2 (Xyl)1 (Ser)1 <=> (Gal)2 (GlcA)1 (Xyl)1 (Ser)1. Reaction R05928. No gene is listed for this step.

Catecholamine biosynthesis, tyrosine => dopamine => noradrenaline => adrenaline (module M00042, partly present)
Step 1: L-Tyrosine <=> 3,4-Dihydroxy-L-phenylalanine. L-Tyrosine + Oxygen <=> 3,4-Dihydroxy-L-phenylalanine + H2O (R00731, EC 1.14.18.1). Catalysed by tyrosinase: TYR (104050100). Alternatively: Tetrahydrobiopterin + L-Tyrosine + Oxygen <=> 3,4-Dihydroxy-L-phenylalanine + Dihydrobiopterin + H2O (R01815, EC 1.14.16.2). Catalysed by tyrosine 3-monooxygenase: 104041893, TH (104046435).
Step 2: 3,4-Dihydroxy-L-phenylalanine <=> Dopamine. Reaction R02080. No gene is listed for this step.
Step 3: Dopamine <=> L-Noradrenaline. Dopamine + 2 Ascorbate + Oxygen <=> L-Noradrenaline + 2 Monodehydroascorbate + H2O (R02535, EC 1.14.17.1). Catalysed by dopamine beta-monooxygenase: DBH (104050609).
Step 4: L-Noradrenaline <=> L-Adrenaline. Reaction R02533. No gene is listed for this step.

Propanoyl-CoA metabolism, propanoyl-CoA => succinyl-CoA (module M00741, partly present)
Step 1: Propanoyl-CoA <=> (S)-Methylmalonyl-CoA. ATP + Propanoyl-CoA + HCO3- <=> ADP + Orthophosphate + (S)-Methylmalonyl-CoA (R01859, EC 6.4.1.3). Catalysed by propionyl-CoA carboxylase beta subunit: PCCB (104051401).
Step 2: (S)-Methylmalonyl-CoA <=> (R)-Methylmalonyl-CoA. (R)-Methylmalonyl-CoA <=> (S)-Methylmalonyl-CoA (R02765, EC 5.1.99.1). Catalysed by methylmalonyl-CoA/ethylmalonyl-CoA epimerase: MCEE (104048391).
Step 3: (R)-Methylmalonyl-CoA <=> Succinyl-CoA (R00833, EC 5.4.99.2). Catalysed by methylmalonyl-CoA mutase: MMUT (104041007).

Glycine cleavage system (module M00621, partly present)
Step 1: Glycine + Lipoylprotein <=> [Protein]-S8-aminomethyldihydrolipoyllysine + CO2 (R03425, EC 1.4.4.2). Catalysed by glycine cleavage system P protein (glycine dehydrogenase): GLDC.
Step 2: [Protein]-S8-aminomethyldihydrolipoyllysine + Tetrahydrofolate <=> Dihydrolipoylprotein + 5,10-Methylenetetrahydrofolate + Ammonia. Reaction R04125. No gene is listed for this step.
Step 3: Dihydrolipoylprotein <=> Lipoylprotein. Dihydrolipoylprotein + NAD+ <=> Lipoylprotein + NADH + H+ (R03815, EC 1.8.1.4). Catalysed by dihydrolipoyl dehydrogenase: DLD.
Step 4: From the substrate of step 2: Glycine + Tetrahydrofolate <=> Ammonia + 5,10-Methylenetetrahydrofolate. Reaction R01221 (GLDC, DLD, GCSH), as in step 10 of module M00532.

Dermatan sulfate degradation (module M00076, partly present)
Step 1: Dermatan sulfate <=> (GalNAc)2 (GlcA)1 (LIdoA)1 (S)3. Reaction R07820. No gene is listed for this step.
Step 2: (GalNAc)2 (GlcA)1 (LIdoA)1 (S)3 <=> (GalNAc)2 (GlcA)1 (LIdoA)1 (S)2. G13041 + H2O <=> G13042 + Sulfate (R07821, EC 3.1.6.13). Catalysed by iduronate 2-sulfatase: IDS.
Step 3: (GalNAc)2 (GlcA)1 (LIdoA)1 (S)2 <=> (GalNAc)2 (GlcA)1 (S)2. G13042 + H2O <=> G12336 + L-Iduronic acid (R07822, EC 3.2.1.76). Catalysed by L-iduronidase: IDUA.
Step 4: (GalNAc)2 (GlcA)1 (S)2 <=> (GalNAc)2 (GlcA)1 (S)1. Reaction R07823. No gene is listed for this step.
Step 5: (GalNAc)2 (GlcA)1 (S)1 <=> DWA-2. G13043 + H2O <=> DWA-2 + N-Acetylgalactosamine (R07824, EC 3.2.1.35). Catalysed by hyaluronoglucosaminidase: SPAM1 (104041591), 104041811, HYAL1 (104042272).

Lipoic acid biosynthesis, plants and bacteria, octanoyl-ACP => dihydrolipoyl-E2/H (module M00881, partly present)
Step 1: Octanoyl-[acp] <=> [Lipoyl-carrier protein E2]-N6-octanoyl-L-lysine. Octanoyl-[acp] + Lipoyl-carrier protein E2 <=> [Lipoyl-carrier protein E2]-N6-octanoyl-L-lysine + Acyl-carrier protein (R12427, EC 2.3.1.181). Catalysed by lipoyltransferase 1: LIPT1 (104040267).
Step 2: [Lipoyl-carrier protein E2]-N6-octanoyl-L-lysine <=> Enzyme N6-(dihydrolipoyl)lysine. [Lipoyl-carrier protein E2]-N6-octanoyl-L-lysine + [Fe-S] cluster scaffold protein carrying a [4Fe-4S]2+ cluster + 2 S-Adenosyl-L-methionine + 2 Reduced [2Fe-2S] ferredoxin + 8 H+ <=> Enzyme N6-(dihydrolipoyl)lysine + [Fe-S] cluster scaffold protein + 2 Hydrogen sulfide + 4 Fe2+ + 2 L-Methionine + 2 5'-Deoxyadenosine + 2 Oxidized [2Fe-2S] ferredoxin (R12423, EC 2.8.1.8). Catalysed by lipoyl synthase: LIAS (104039834).
Step 3: From the substrate of step 1: Octanoyl-[acp] <=> [Glycine cleavage system H]-N6-octanoyl-L-lysine. Reaction R12428. No gene is listed for this step.
Step 4: [Glycine cleavage system H]-N6-octanoyl-L-lysine <=> Dihydrolipoylprotein. [Glycine cleavage system H]-N6-octanoyl-L-lysine + [Fe-S] cluster scaffold protein carrying a [4Fe-4S]2+ cluster + 2 S-Adenosyl-L-methionine + 2 Reduced [2Fe-2S] ferredoxin + 8 H+ <=> Dihydrolipoylprotein + [Fe-S] cluster scaffold protein + 2 Hydrogen sulfide + 4 Fe2+ + 2 L-Methionine + 2 5'-Deoxyadenosine + 2 Oxidized [2Fe-2S] ferredoxin (R12424, EC 2.8.1.8). Catalysed by lipoyl synthase: LIAS.

Molybdenum cofactor biosynthesis, GTP => molybdenum cofactor (module M00880, partly present)
Step 1: GTP <=> (8S)-3',8-Cyclo-7,8-dihydroguanosine 5'-triphosphate. GTP + S-Adenosyl-L-methionine + Reduced acceptor <=> (8S)-3',8-Cyclo-7,8-dihydroguanosine 5'-triphosphate + 5'-Deoxyadenosine + L-Methionine + Acceptor (R09394, EC 4.1.99.22). Catalysed by GTP 3',8-cyclase / cyclic pyranopterin monophosphate synthase: MOCS1 (104052777).
Step 2: (8S)-3',8-Cyclo-7,8-dihydroguanosine 5'-triphosphate <=> Precursor Z. (8S)-3',8-Cyclo-7,8-dihydroguanosine 5'-triphosphate + H2O <=> Precursor Z + Diphosphate (R11372, EC 4.6.1.17). Catalysed by GTP 3',8-cyclase / cyclic pyranopterin monophosphate synthase: MOCS1.
Step 3: Precursor Z <=> Molybdopterin. Precursor Z + 2 Thiocarboxy-[sulfur-carrier protein] <=> Molybdopterin + 2 Sulfur-carrier protein (R09395, EC 2.8.1.12). Catalysed by molybdopterin synthase catalytic subunit: 104053630.
Step 4: Molybdopterin <=> Adenylated molybdopterin. Reaction R09726. No gene is listed for this step.
Step 5: Adenylated molybdopterin <=> Molybdoenzyme molybdenum cofactor. Reaction R09735. No gene is listed for this step.

Betaine degradation, bacteria, betaine => pyruvate (module M00975, partly present)
Step 1: Betaine <=> N,N-Dimethylglycine. Reaction R13016. No gene is listed for this step.
Step 2: N,N-Dimethylglycine <=> Sarcosine. N,N-Dimethylglycine + Tetrahydrofolate + Electron-transferring flavoprotein <=> Sarcosine + 5,10-Methylenetetrahydrofolate + Reduced electron-transferring flavoprotein (R01565, EC 1.5.8.4). Catalysed by dimethylglycine dehydrogenase: DMGDH (104053649).
Step 3: Sarcosine <=> Glycine. Reaction R00610 or R12967 or R13029. No gene is listed for this step.
Step 4: Glycine <=> L-Serine. Reaction R00945 (SHMT1, SHMT2), as in step 1 of module M00141.
Step 5: L-Serine <=> Pyruvate. L-Serine <=> Pyruvate + Ammonia (R00220, EC 4.3.1.19). Catalysed by threonine dehydratase: 104053065.

GPI-anchor remodeling (module M00983, partly present)
Step 1: C22970 <=> C22971. C22970 + H2O <=> C22971 + Hexadecanoic acid (R13398, EC 3.-.-.-). Catalysed by GPI inositol-deacylase: PGAP1 (104046656).
Step 2: C22971 <=> C22963. C22971 + H2O <=> C22963 + Ethanolamine phosphate (R13399, EC 3.1.-.-). Catalysed by ethanolamine phosphate phosphodiesterase: MPPE1 (104052473).
Step 3: C22963 <=> C22964. Reaction R13394. No gene is listed for this step.
Step 4: C22964 <=> C22965. C22964 + Stearoyl-CoA <=> C22965 + CoA (R13396, EC 2.3.1.-). Catalysed by post-GPI attachment to proteins factor 2: PGAP2 (104049498).

Serine biosynthesis, glycerate-3P => serine (module M00020, partly present)
Step 1: 3-Phospho-D-glycerate <=> 3-Phosphonooxypyruvate. Reaction R01513. No gene is listed for this step.
Step 2: 3-Phosphonooxypyruvate <=> O-Phospho-L-serine. O-Phospho-L-serine + 2-Oxoglutarate <=> 3-Phosphonooxypyruvate + L-Glutamate (R04173, EC 2.6.1.52). Catalysed by phosphoserine aminotransferase: PSAT1 (104045803).
Step 3: O-Phospho-L-serine <=> L-Serine. O-Phospho-L-serine + H2O <=> L-Serine + Orthophosphate (R00582, EC 3.1.3.3). Catalysed by phosphoserine phosphatase: PSPH (104050412).

Melatonin biosynthesis, animals, tryptophan => serotonin => melatonin (module M00037, partly present)
Step 1: L-Tryptophan <=> 5-Hydroxy-L-tryptophan. Tetrahydrobiopterin + L-Tryptophan + Oxygen <=> 5-Hydroxy-L-tryptophan + Dihydrobiopterin + H2O (R01814, EC 1.14.16.4). Catalysed by tryptophan 5-monooxygenase: TPH1 (104039703), TPH2 (104050425).
Step 2: 5-Hydroxy-L-tryptophan <=> Serotonin. Reaction R02701. No gene is listed for this step.
Step 3: Serotonin <=> N-Acetylserotonin. Reaction R02911. No gene is listed for this step.
Step 4: N-Acetylserotonin <=> Melatonin. S-Adenosyl-L-methionine + N-Acetylserotonin <=> S-Adenosyl-L-homocysteine + Melatonin (R03130, EC 2.1.1.4). Catalysed by acetylserotonin O-methyltransferase: ASMT (104053078).

Creatine pathway (module M00047, partly present)
Step 1: L-Arginine <=> Guanidinoacetate. L-Arginine + Glycine <=> L-Ornithine + Guanidinoacetate (R00565, EC 2.1.4.1). Catalysed by glycine amidinotransferase: GATM (104040064).
Step 2: Guanidinoacetate <=> Creatine. Reaction R01883. No gene is listed for this step.
Step 3: Creatine <=> Phosphocreatine. ATP + Creatine <=> ADP + Phosphocreatine (R01881, EC 2.7.3.2). Catalysed by creatine kinase: CKMT2 (104043678), CKB (104050374).
Step 4: Phosphocreatine <=> Creatinine. Phosphocreatine <=> Creatinine + Orthophosphate (R07420). Non-enzymatic.

Galactose degradation, Leloir pathway, galactose => alpha-D-glucose-1P (module M00632, partly present)
Step 1: D-Galactose <=> alpha-D-Galactose (R10619, EC 5.1.3.3). Catalysed by aldose 1-epimerase: GALM (104049008).
Step 2: alpha-D-Galactose <=> alpha-D-Galactose 1-phosphate. Reaction R01092. No gene is listed for this step.
Step 3: alpha-D-Galactose 1-phosphate + UDP-glucose <=> UDP-alpha-D-galactose + D-Glucose 1-phosphate. Reaction R00955. No gene is listed for this step.
Step 4: UDP-alpha-D-galactose <=> UDP-glucose. UDP-glucose <=> UDP-alpha-D-galactose (R00291, EC 5.1.3.2). Catalysed by UDP-glucose 4-epimerase: GALE (104043796).

GDP-Man biosynthesis, Man => GDP-Man (module M01015, partly present)
Step 1: D-Mannose <=> D-Mannose 6-phosphate. ATP + D-Mannose <=> ADP + D-Mannose 6-phosphate (R01326, EC 2.7.1.1). Catalysed by hexokinase: HK1, 104046345, HKDC1.
Step 2: D-Mannose 6-phosphate <=> D-Mannose 1-phosphate (R01818, EC 5.4.2.8). Catalysed by phosphomannomutase: PMM1 (104042402), PMM2 (104044151).
Step 3: D-Mannose 1-phosphate <=> GDP-mannose. Reaction R00885. No gene is listed for this step.

Further reactions
* Cholesterol <=> 7alpha-Hydroxycholesterol. Cholesterol + Oxygen + [Reduced NADPH---hemoprotein reductase] <=> 7alpha-Hydroxycholesterol + [Oxidized NADPH---hemoprotein reductase] + H2O (R01463, EC 1.14.14.23). Catalysed by cholesterol 7alpha-monooxygenase: 104045362.
* 7alpha-Hydroxycholesterol <=> 7alpha-Hydroxycholest-4-en-3-one. 7alpha-Hydroxycholesterol + NAD+ <=> 7alpha-Hydroxycholest-4-en-3-one + NADH + H+ (R04263, EC 1.1.1.181). Catalysed by cholest-5-ene-3beta,7alpha-diol 3beta-dehydrogenase: HSD3B7 (104042613).
* 7alpha-Hydroxycholest-4-en-3-one <=> 4-Cholesten-7alpha,12alpha-diol-3-one. 7alpha-Hydroxycholest-4-en-3-one + [Reduced NADPH---hemoprotein reductase] + Oxygen <=> 4-Cholesten-7alpha,12alpha-diol-3-one + [Oxidized NADPH---hemoprotein reductase] + H2O (R04826, EC 1.14.14.139). Catalysed by sterol 12-alpha-hydroxylase: 104052603.
* 4-Cholesten-7alpha,12alpha-diol-3-one <=> 7alpha,12alpha-Dihydroxy-5beta-cholestan-3-one. 7alpha,12alpha-Dihydroxy-5beta-cholestan-3-one + NADP+ <=> 4-Cholesten-7alpha,12alpha-diol-3-one + NADPH + H+ (R04823, EC 1.3.1.3). Catalysed by 3-oxo-5-beta-steroid 4-dehydrogenase: AKR1D1 (104053757).
* (25R)-3alpha,7alpha,12alpha-Trihydroxy-5beta-cholestan-26-oyl-CoA <=> (25S)-3alpha,7alpha,12alpha-Trihydroxy-5beta-cholestan-26-oyl-CoA (R08734, EC 5.1.99.4). Catalysed by alpha-methylacyl-CoA racemase: AMACR (104043186).
* Choloyl-CoA <=> Cholic acid. Choloyl-CoA + H2O <=> Cholic acid + CoA (R07296, EC 3.1.2.27). Catalysed by acyl-CoA thioesterase 8: ACOT8 (104039868).
* 7alpha-Hydroxycholest-4-en-3-one <=> 7alpha-Hydroxy-5beta-cholestan-3-one. 7alpha-Hydroxy-5beta-cholestan-3-one + NADP+ <=> 7alpha-Hydroxycholest-4-en-3-one + NADPH + H+ (R04817, EC 1.3.1.3). Catalysed by 3-oxo-5-beta-steroid 4-dehydrogenase: AKR1D1.
* (25R)-3alpha,7alpha-Dihydroxy-5beta-cholestanoyl-CoA <=> (25S)-3alpha,7alpha-Dihydroxy-5beta-cholestanoyl-CoA (R08739, EC 5.1.99.4). Catalysed by alpha-methylacyl-CoA racemase: AMACR.
* Chenodeoxycholoyl-CoA <=> Chenodeoxycholate. Chenodeoxycholate + CoA <=> Chenodeoxycholoyl-CoA + H2O (R03974, EC 3.1.2.27). Catalysed by acyl-CoA thioesterase 8: ACOT8.
* Obtusifoliol <=> 4alpha-Methyl-5alpha-ergosta-8,14,24(28)-trien-3beta-ol. Obtusifoliol + 3 [Reduced NADPH---hemoprotein reductase] + 3 Oxygen <=> 4alpha-Methyl-5alpha-ergosta-8,14,24(28)-trien-3beta-ol + Formate + 3 [Oxidized NADPH---hemoprotein reductase] + 4 H2O (R05731, EC 1.14.14.154). Catalysed by sterol 14alpha-demethylase: 104044129.
* 5-Dehydroavenasterol <=> Isofucosterol (R07487, EC 1.3.1.21). Catalysed by 7-dehydrocholesterol reductase: DHCR7.
* Isofucosterol <=> beta-Sitosterol. Isofucosterol + NADPH + H+ <=> beta-Sitosterol + NADP+ (R07488, EC 1.3.1.-). Catalysed by Delta24-sterol reductase: DHCR24.
* 5-Dehydroepisterol <=> 24-Methylenecholesterol (R07492, EC 1.3.1.21). Catalysed by 7-dehydrocholesterol reductase: DHCR7.
* 24-Methylenecholesterol <=> Campesterol. 24-Methylenecholesterol + NADPH + H+ <=> Campesterol + NADP+ (R07493, EC 1.3.1.-). Catalysed by Delta24-sterol reductase: DHCR24.
* (3S)-Citramalyl-CoA <=> Acetyl-CoA + Pyruvate (R00237, EC 4.1.3.25). Catalysed by (S)-citramalyl-CoA lyase: CLYBL (104049633).
* OPC8-CoA <=> trans-2-Enoyl-OPC8-CoA. OPC8-CoA + FAD <=> trans-2-Enoyl-OPC8-CoA + FADH2 (R07888, EC 1.3.3.6). Catalysed by acyl-CoA oxidase: ACOX3, ACOX1.
* 3-Oxo-OPC8-CoA <=> OPC6-CoA. OPC6-CoA + Acetyl-CoA <=> CoA + 3-Oxo-OPC8-CoA (R07891, EC 2.3.1.16). Catalysed by acetyl-CoA acyltransferase 1: ACAA1.
* OPC6-CoA <=> trans-2-Enoyl-OPC6-CoA. OPC6-CoA + FAD <=> trans-2-Enoyl-OPC6-CoA + FADH2 (R07892, EC 1.3.3.6). Catalysed by acyl-CoA oxidase: ACOX3, ACOX1.
* 3-Oxo-OPC6-CoA <=> OPC4-CoA. OPC4-CoA + Acetyl-CoA <=> CoA + 3-Oxo-OPC6-CoA (R07895, EC 2.3.1.16). Catalysed by acetyl-CoA acyltransferase 1: ACAA1.
* OPC4-CoA <=> trans-2-Enoyl-OPC4-CoA. OPC4-CoA + FAD <=> trans-2-Enoyl-OPC4-CoA + FADH2 (R07896, EC 1.3.3.6). Catalysed by acyl-CoA oxidase: ACOX3, ACOX1.
* 3-Oxo-OPC4-CoA <=> (+)-7-Isojasmonic acid CoA. (+)-7-Isojasmonic acid CoA + Acetyl-CoA <=> CoA + 3-Oxo-OPC4-CoA (R07899, EC 2.3.1.16). Catalysed by acetyl-CoA acyltransferase 1: ACAA1.
* Citrate <=> Acetyl-CoA. ATP + Citrate + CoA <=> ADP + Orthophosphate + Acetyl-CoA + Oxaloacetate (R00352, EC 2.3.3.8). Catalysed by ATP citrate (pro-S)-lyase: ACLY (104046745).
* (2S)-Ethylmalonyl-CoA <=> (2R)-Ethylmalonyl-CoA (R09979, EC 5.1.99.1). Catalysed by methylmalonyl-CoA/ethylmalonyl-CoA epimerase: MCEE.
* 2-Oxoglutarate <=> L-Glutamate. L-Glutamate + NADP+ + H2O <=> 2-Oxoglutarate + Ammonia + NADPH + H+ (R00248, EC 1.4.1.3). Catalysed by glutamate dehydrogenase (NAD(P)+): GLUD1 (104052845).
* D-Erythrose 4-phosphate + Glycerone phosphate <=> Sedoheptulose 1,7-bisphosphate. Sedoheptulose 1,7-bisphosphate <=> Glycerone phosphate + D-Erythrose 4-phosphate (R01829, EC 4.1.2.13). Catalysed by fructose-bisphosphate aldolase, class I: ALDOB.
* Dihydrofolate <=> Tetrahydrofolate. Tetrahydrofolate + NAD+ <=> Dihydrofolate + NADH + H+ (R00936, EC 1.5.1.3). Catalysed by dihydrofolate reductase: DHFR (104042802).
* Dihydrofolate <=> Tetrahydrofolate. Tetrahydrofolate + NADP+ <=> Dihydrofolate + NADPH + H+ (R00939, EC 1.5.1.3). Catalysed by dihydrofolate reductase: DHFR.
* 3-Methyl-2-oxobutanoic acid <=> L-Valine. L-Valine + 2-Oxoglutarate <=> 3-Methyl-2-oxobutanoic acid + L-Glutamate (R01214, EC 2.6.1.42). Catalysed by branched-chain amino acid aminotransferase: BCAT1.
* (S)-3-Methyl-2-oxopentanoic acid <=> L-Isoleucine. L-Isoleucine + 2-Oxoglutarate <=> (S)-3-Methyl-2-oxopentanoic acid + L-Glutamate (R02199, EC 2.6.1.42). Catalysed by branched-chain amino acid aminotransferase: BCAT1.
* D-Glycerate <=> 2-Phospho-D-glycerate. D-Glycerate + ATP <=> 2-Phospho-D-glycerate + ADP (R08572, EC 2.7.1.165). Catalysed by glycerate 2-kinase: GLYCTK (104043871).
* Malonyl-[acp] methyl ester <=> 3-Ketoglutaryl-[acp] methyl ester. Malonyl-[acp] methyl ester + Malonyl-[acyl-carrier protein] <=> 3-Ketoglutaryl-[acp] methyl ester + CO2 + Acyl-carrier protein (R10115, EC 2.3.1.179). Catalysed by 3-oxoacyl-[acyl-carrier-protein] synthase II: OXSM.
* Glutaryl-[acp] methyl ester <=> 3-Ketopimeloyl-[acp] methyl ester. Glutaryl-[acp] methyl ester + Malonyl-[acyl-carrier protein] <=> 3-Ketopimeloyl-[acp] methyl ester + CO2 + Acyl-carrier protein (R10119, EC 2.3.1.179). Catalysed by 3-oxoacyl-[acyl-carrier-protein] synthase II: OXSM.
* alpha-D-Sedoheptulopyranose 7-phosphate <=> 2-epi-5-epi-Valiolone. alpha-D-Sedoheptulopyranose 7-phosphate <=> 2-epi-5-epi-Valiolone + Orthophosphate (R10937, EC 4.2.3.152). Catalysed by 2-epi-5-epi-valiolone synthase: 104052076.
